Cardiolipin Biosynthesis CL(18:1(9Z)/18:0/16:0/22:6(4Z,7Z,10Z,13Z,16Z,19Z)) (SMP0214429)

Organism: Homo sapiens
Category: Metabolite Pathway / Metabolic

Description:
Cardiolipin (CL) is an important component of the inner mitochondrial membrane where it constitutes about 20% of the total lipid composition. It is essential for the optimal function of numerous enzymes that are involved in mitochondrial energy metabolism (Wikipedia). Cardiolipin biosynthesis occurs mainly in the mitochondria, but there also exists an alternative synthesis route for CDP-diacylglycerol that takes place in the endoplasmic reticulum. This second route may supplement this pathway. All membrane-localized enzymes are coloured dark green in the image. First, dihydroxyacetone phosphate (or glycerone phosphate) from glycolysis is used by the cytosolic enzyme glycerol-3-phosphate dehydrogenase [NAD(+)] to synthesize sn-glycerol 3-phosphate. Second, the mitochondrial outer membrane enzyme glycerol-3-phosphate acyltransferase esterifies an acyl-group to the sn-1 position of sn-glycerol 3-phosphate to form 1-acyl-sn-glycerol 3-phosphate (lysophosphatidic acid or LPA). Third, the enzyme 1-acyl-sn-glycerol-3-phosphate acyltransferase converts LPA into phosphatidic acid (PA or 1,2-diacyl-sn-glycerol 3-phosphate) by esterifying an acyl-group to the sn-2 position of the glycerol backbone. PA is then transferred to the inner mitochondrial membrane to continue cardiolipin synthesis. Fourth, magnesium-dependent phosphatidate cytidylyltransferase catalyzes the conversion of PA into CDP-diacylglycerol. Fifth, CDP-diacylglycerol--glycerol-3-phosphate 3-phosphatidyltransferase synthesizes phosphatidylglycerophosphate (PGP). Sixth, phosphatidylglycerophosphatase and protein-tyrosine phosphatase dephosphorylates PGP to form phosphatidylglycerol (PG). Last, cardiolipin synthase catalyzes the synthesis of cardiolipin by transferring a phosphatidyl group from a second CDP-diacylglycerol to PG. It requires a divalent metal cation cofactor.

Reactions among these elements:
1. Dihydroxyacetone phosphate + NADH => Glycerol 3-phosphate + NAD; catalysed by Glycerol-3-phosphate dehydrogenase [NAD(+)], cytoplasmic (GPD1)
2. Oleoyl-CoA + Glycerol 3-phosphate => Coenzyme A + LysoPA(18:1(9Z)/0:0); catalysed by Glycerol-3-phosphate acyltransferase (GPAM), glycerol-3-phosphate acyltransferase
3. LysoPA(18:1(9Z)/0:0) + Stearoyl-CoA => PA(18:1(9Z)/18:0) + Coenzyme A; catalysed by 1-Acyl-sn-glycerol-3-phosphate acyltransferase epsilon (AGPAT5)
4. Cytidine triphosphate + PA(18:1(9Z)/18:0) => Pyrophosphate + CDP-DG(18:1(9Z)/18:0); catalysed by Phosphatidate cytidylyltransferase 2 (CDS2)
5. CDP-DG(18:1(9Z)/18:0) + Glycerol 3-phosphate => PGP(18:1(9Z)/18:0) + Cytidine monophosphate; catalysed by CDP-diacylglycerol--glycerol-3-phosphate 3-phosphatidyltransferase, mitochondrial (PGS1)

Proteins:
Glycerol-3-phosphate dehydrogenase [NAD(+)], cytoplasmic (GPD1, P21695); 1-Acyl-sn-glycerol-3-phosphate acyltransferase epsilon (AGPAT5, Q9NUQ2); Phosphatidate cytidylyltransferase 2 (CDS2, O95674); CDP-diacylglycerol--glycerol-3-phosphate 3-phosphatidyltransferase, mitochondrial (PGS1, Q32NB8); Phosphatidylglycerophosphatase and protein-tyrosine phosphatase 1 (PTPMT1, Q8WUK0); Cardiolipin synthase (CRLS1, Q9UJA2); Glycerol-3-phosphate acyltransferase

Genes in the diagram:
GPAM

Metabolites:
CDP-DG(16:0/22:6(4Z,7Z,10Z,13Z,16Z,19Z)); CDP-DG(18:1(9Z)/18:0); Coenzyme A; Cytidine monophosphate; Cytidine triphosphate; Dihydroxyacetone phosphate; Glycerol 3-phosphate; Hydrogen Ion; LysoPA(18:1(9Z)/0:0); NAD; NADH; Oleoyl-CoA; PA(18:1(9Z)/18:0); PG(16:0/16:0); PGP(18:1(9Z)/18:0); Phosphate; Pyrophosphate; Stearoyl-CoA; Water

References:
PMID 16678169, PMID 21173190, PMID 22409430, PMID 18238778, PMID 16460752, PMID 24549054, PMID 7772607, PMID 14702039, PMID 17974005